BiGGr 37762_6: Cofactor and Prosthetic Group Biosynthesis
Organism: Escherichia coli B (genome 37762.6)
145 reactions and 131 genes.
The model file names no subsystems; reactions are grouped by the subsystem or pathway that their identifiers have in BiGG, VMH, KEGG or MetaCyc, so a group may be only a fragment of its pathway.

- D-ribulose 5-phosphate(2-) → (2S)-2-hydroxy-3-oxobutyl phosphate(2-) + formate + hydron in the cytosol. 3,4-Dihydroxy-2-butanone-4-phosphate synthase (EC 4.1.99.12), encoded by KJKPBCMM_03729. Rhea 18457.
- 5-amino-6-(5-phospho-D-ribosylamino)uracil(2-) + hydron + NADPH(4-) → 5-amino-6-(5-phosphoribitylamino)uracil(2-) + NADP(3-) in the cytosol. 5-amino-6-(5-phosphoribosylamino)uracil reductase (EC 1.1.1.193), encoded by KJKPBCMM_01098. Rhea 17845.
- 5-amino-6-(5-phosphoribitylamino)uracil(2-) + H2O → 5-amino-6-(D-ribitylamino)uracil + phosphate in the cytosol. pyrimidine phosphatase (EC 3.1.3.-, 3.1.3.104), encoded by KJKPBCMM_01650 or KJKPBCMM_00111. Rhea 25197.
- H2O + NADP(3-) → NAD(1-) + phosphate in the cytosol. NADP phosphatase (EC 3.1.3.-, 3.1.3.1, 3.1.3.2), no gene assigned. Rhea 28050.
- ATP(4-) + NAD(1-) → ADP(3-) + hydron + NADP(3-) in the cytosol. NAD kinase (EC 2.7.1.23), encoded by KJKPBCMM_03335. Rhea 18629.
- ADP(3-) + hydron + thiamine(1+) diphosphate(3-) → adenosine thiamine triphosphate(2-) + phosphate in the cytosol. ThDP adenylyl transferase (EC 2.7.7), no gene assigned. Rhea 35243.
- coproporphyrinogen III(4-) + 2 hydron + dioxygen → 2 CO2 + 2 H2O + protoporphyrinogen(2-) in the cytosol. coproporphyrinogen oxidase (O2 required) (EC 1.3.3.3), encoded by KJKPBCMM_03160. Rhea 18257.
- 1.5 dioxygen + protoporphyrinogen(2-) → 3 H2O + protoporphyrinate in the cytosol. protoporphyrinogen oxidase (aerobic) (EC 1.3.3.4), encoded by KJKPBCMM_00163.
- iron(2+) + protoporphyrinate → 2 hydron + ferroheme b(2-) in the cytosol. Ferrochelatase (EC 4.99.1.1), encoded by KJKPBCMM_01163 or KJKPBCMM_03155 or KJKPBCMM_01854. Rhea 22584.
- 4 hydron + uroporphyrinogen III(8-) → 4 CO2 + coproporphyrinogen III(4-) in the cytosol. uroporphyrinogen decarboxylase (uroporphyrinogen III) (EC 4.1.1.37), encoded by KJKPBCMM_00315. Rhea 19865.
- 2 (S)-S-adenosyl-L-methionine + coproporphyrinogen III(4-) → 2 CO2 + 2 5'-deoxyadenosine + 2 L-methionine + protoporphyrinogen(2-) in the cytosol. Oxygen Independent coproporphyrinogen-III oxidase (EC 1.3.98.3, 1.3.99.22), encoded by KJKPBCMM_00179.
- 5'-deoxyadenosine + H2O → 5-deoxy-D-ribose + adenine in the cytosol. 5'-deoxyadenosine nuclosidase, encoded by KJKPBCMM_00881.
- 3 fumarate(2-) + protoporphyrinogen(2-) → protoporphyrinate + 3 succinate(2-) in the cytosol. protoporphyrinogen oxidase (anaerobic) (EC 1.3.3.4), encoded by KJKPBCMM_00163.
- 4-amino-2-methyl-5-diphosphonatooxymethylpyrimidine(3-) + 4-methyl-5-(2-phosphonatooxyethyl)thiazole(2-) + hydron → diphosphate(3-) + thiamine(1+) monophosphate(2-) in the cytosol. thiamine-phosphate diphosphorylase (EC 2.5.1.3), encoded by KJKPBCMM_00311. Rhea 22328.
- ATP(4-) + hydron + L-serine ⇌ diphosphate(3-) + L-seryl-AMP in the cytosol. (L-seryl)adenylate synthase, encoded by KJKPBCMM_01272. Rhea 28570.
- 3 2,3-dihydroxybenzoyl 5'-adenylate(1-) + 3 L-seryl-AMP → 6 adenosine 5'-monophosphate(2-) + enterobactin + 9 hydron in the cytosol. enterochelin synthase, encoded by KJKPBCMM_01268. Rhea 28566.
- N-[(R)-4-phosphonatopantothenoyl]-L-cysteinate(3-) + hydron → CO2 + D-pantetheine 4'-phosphate(2-) in the cytosol. phosphopantothenoylcysteine decarboxylase (EC 4.1.1.36), encoded by KJKPBCMM_04334. Rhea 16793.
- ATP(4-) + hydron + D-pantetheine 4'-phosphate(2-) → 3'-dephospho-CoA(2-) + diphosphate(3-) in the cytosol. pantetheine-phosphate adenylyltransferase (EC 2.7.7.3), encoded by KJKPBCMM_04329. Rhea 19801.
- ATP(4-) + 3'-dephospho-CoA(2-) → ADP(3-) + coenzyme A(4-) + hydron in the cytosol. dephospho-CoA kinase (EC 2.7.1.24), encoded by KJKPBCMM_00823. Rhea 18245.
- ATP(4-) + coenzyme A(4-) + 2-succinatobenzoate → adenosine 5'-monophosphate(2-) + diphosphate(3-) + 4-(2-carboxyphenyl)-4-oxobutanoyl-CoA(5-) in the cytosol. o-succinylbenzoate-CoA ligase (EC 6.2.1.26), encoded by KJKPBCMM_03004. Rhea 17009.
- hydron + 4-(2-carboxyphenyl)-4-oxobutanoyl-CoA(5-) → 1,4-dihydroxy-2-naphthoyl-CoA(4-) + H2O in the cytosol. 1,4-dihydroxy-2-napthoyl-CoA synthase, encoded by KJKPBCMM_03006. Rhea 26562.
- 1,4-dihydroxy-2-naphthoyl-CoA(4-) + H2O → coenzyme A(4-) + 1,4-dihydroxy-2-naphthoate + hydron in the cytosol. 1,4-dihydroxy-2-napthoyl-CoA thioesterase, encoded by KJKPBCMM_02480. Rhea 26309.
- 1,4-dihydroxy-2-naphthoate + hydron + all-trans-octaprenyl diphosphate(3-) → 2-demethylmenaquinol-8 + CO2 + diphosphate(3-) in the cytosol. 1,4-dihydroxy-2-naphthoate octaprenyltransferase (EC 2.5.1.74), encoded by KJKPBCMM_00247. Rhea 30099.
- 2-demethylmenaquinol-8 + (S)-S-adenosyl-L-methionine → S-adenosyl-L-homocysteine zwitterion + hydron + menaquinol-8 in the cytosol. S-adenosylmethione:2-demthylmenaquinole methyltransferase (menaquinone 8) (EC 2.1.1.163), encoded by KJKPBCMM_00148.
- ATP(4-) + hydron + NMN(-) → NAD(1-) + diphosphate(3-) in the cytosol. nicotinamide-nucleotide adenylyltransferase (EC 2.7.7.1, 2.7.7.18), encoded by KJKPBCMM_00659 or KJKPBCMM_01329. Rhea 21360.
- 2,3-dihydroxy-2,3-dihydrobenzoate + NAD(1-) ⇌ 2,3-dihydroxybenzoate + hydron + NADH(2-) in the cytosol. 2,3-dihydro-2,3-dihydroxybenzoate dehydrogenase (EC 1.3.1.28), encoded by KJKPBCMM_01282.
- 2,3-dihydroxybenzoate + ATP(4-) + hydron → 2,3-dihydroxybenzoyl 5'-adenylate(1-) + diphosphate(3-) in the cytosol. 2,3-dihydroxybenzoate adenylate synthase (EC 2.7.7.58), encoded by KJKPBCMM_01280. Rhea 20229.
- glyceraldehyde 3-phosphate(2-) + hydron + pyruvate → CO2 + 1-deoxy-D-xylulose 5-phosphate(2-) in the cytosol. 1-deoxy-D-xylulose 5-phosphate synthase (EC 2.2.1.7), encoded by KJKPBCMM_01104.
- 1-deoxy-D-xylulose 5-phosphate(2-) + hydron + NADPH(4-) → 2-C-methyl-D-erythritol 4-phosphate(2-) + NADP(3-) in the cytosol. 1-deoxy-D-xylulose reductoisomerase (EC 1.1.1.267), encoded by KJKPBCMM_00894. Rhea 13717.
- 2-C-methyl-D-erythritol 4-phosphate(2-) + CTP(4-) + hydron → 4-CDP-2-C-methyl-D-erythritol(2-) + diphosphate(3-) in the cytosol. 2-C-methyl-D-erythritol 4-phosphate cytidylyltransferase (EC 2.7.7.60), encoded by KJKPBCMM_03438. Rhea 13429.
- 4-CDP-2-C-methyl-D-erythritol(2-) + ATP(4-) → 4-CDP-2-C-methyl-D-erythritol 2-phosphate(4-) + ADP(3-) + hydron in the cytosol. 4-(cytidine 5'-diphospho)-2-C-methyl-D-erythritol kinase (EC 2.7.1.148), encoded by KJKPBCMM_02019. Rhea 18437.
- 4-CDP-2-C-methyl-D-erythritol 2-phosphate(4-) → 2-C-methyl-D-erythritol 2,4-cyclic diphosphate(2-) + cytidine 5'-monophosphate(2-) in the cytosol. 2-C-methyl-D-erythritol 2,4-cyclodiphosphate synthase (EC 4.6.1.12), encoded by KJKPBCMM_03437. Rhea 23864.
- 2 hydron + 5-O-phosphonato-alpha-D-ribofuranosyl diphosphate(5-) + quinolinate(2-) → CO2 + nicotinate D-ribonucleotide(2-) + diphosphate(3-) in the cytosol. nicotinate-nucleotide diphosphorylase (carboxylating) (EC 2.4.2.19), encoded by KJKPBCMM_00828. Rhea 12733.
- 5,6-dimethylbenzimidazole + nicotinate D-ribonucleotide(2-) → alpha-ribazole 5'-phosphate(2-) + hydron + nicotinate in the cytosol. Nicotinate-nucleotide dimethylbenzimidazole phosphoribosyltransferase (EC 2.4.2.21), encoded by KJKPBCMM_02740. Rhea 11196.
- alpha-ribazole 5'-phosphate(2-) + H2O → phosphate + alpha-ribazole in the cytosol. alpha-ribazole 5-phosphate phosphatase (EC 3.1.3.73), encoded by KJKPBCMM_01328. Rhea 24456.
- adenosylcobinamide guanosyl diphosphate(1-) + alpha-ribazole → cobamamide + guanosine 5'-monophosphate(2-) + hydron in the cytosol. Adenosylcobalamin 5'-phosphate synthase (EC 2.7.8.26), encoded by KJKPBCMM_02741. Rhea 16049.
- ATP(4-) + cob(I)alamin(1-) + hydron ⇌ cobamamide + triphosphate(4-) in the cytosol. cob(I)alamin adenosyltransferase (EC 2.5.1.17), encoded by KJKPBCMM_02085.
- ATP(4-) + cobinamide + hydron ⇌ adenosylcobinamide + triphosphate(4-) in the cytosol. Cobinamide adenyltransferase (EC 2.5.1.17), encoded by KJKPBCMM_02085.
- adenosylcobinamide + ATP(4-) → adenosylcobinamide phosphate(1-) + ADP(3-) + hydron in the cytosol. Adenosyl cobinamide kinase (EC 2.7.1.156), encoded by KJKPBCMM_02742. Rhea 15769.
- adenosylcobinamide phosphate(1-) + GTP(4-) + hydron → adenosylcobinamide guanosyl diphosphate(1-) + diphosphate(3-) in the cytosol. Adenosyl cobinamide phosphate guanyltransferase (EC 2.7.7.62), encoded by KJKPBCMM_02742. Rhea 22712.
- 4-hydroxy-3-octaprenylbenzoate + hydron → 2-octaprenylphenol + CO2 in the cytosol. Octaprenyl-hydroxybenzoate decarboxylase (EC 4.1.1.98), encoded by KJKPBCMM_03053. Rhea 27778.
- 2-octaprenylphenol + 2 ATP(4-) + 3 H2O + NAD(1-) → 3-(all-trans-octaprenyl)benzene-1,2-diol + 2 ADP(3-) + 3 hydron + NADH(2-) + 2 phosphate in the cytosol. 2-Octaprenylphenol hydroxylase (anaerobic), no gene assigned.
- 3-(all-trans-octaprenyl)benzene-1,2-diol + (S)-S-adenosyl-L-methionine → 2-methoxy-6-(all-trans-octaprenyl)phenol + S-adenosyl-L-homocysteine zwitterion + hydron in the cytosol. 2-octaprenyl-6-hydroxyphenol methylase (EC 2.1.1.222), encoded by KJKPBCMM_02975.
- 2-methoxy-6-(all-trans-octaprenyl)phenol + hydron + NADPH(4-) + dioxygen → 6-methoxy-2-octaprenylhydroquinone + H2O + NADP(3-) in the cytosol. 2-octaprenyl-6-methoxyphenol hydroxylase (NADPH), encoded by KJKPBCMM_03598. Rhea 29407.
- 6-methoxy-2-octaprenylhydroquinone + (S)-S-adenosyl-L-methionine → 5-methoxy-2-methyl-3-octaprenylhydroquinone + S-adenosyl-L-homocysteine zwitterion + hydron in the cytosol. 2-Octaprenyl-6-methoxy-benzoquinol methylase (EC 2.1.1.201), encoded by KJKPBCMM_00148.
- 5-methoxy-2-methyl-3-octaprenylhydroquinone + 2 ATP(4-) + 3 H2O + NAD(1-) → 3-demethylubiquinol-8 + 2 ADP(3-) + 3 hydron + NADH(2-) + 2 phosphate in the cytosol. 2-Octaprenyl-3-methyl-6-methoxy-1,4-benzoquinol hydroxylase (anaerobic), no gene assigned.
- 3-demethylubiquinol-8 + (S)-S-adenosyl-L-methionine → S-adenosyl-L-homocysteine zwitterion + hydron + ubiquinol-8 in the cytosol. 3-Dimethylubiquinonol 3-methyltransferase (EC 2.1.1.64), encoded by KJKPBCMM_02975.
- (2E)-4-hydroxy-3-methylbut-2-enyl diphosphate(3-) + hydron + NADH(2-) → prenyl diphosphate(3-) + H2O + NAD(1-) in the cytosol. 1-hydroxy-2-methyl-2-(E)-butenyl 4-diphosphate reductase (dmpp) (EC 1.17.1.2), encoded by KJKPBCMM_00752.
- prenyl diphosphate(3-) + isopentenyl diphosphate(3-) → geranyl diphosphate(3-) + diphosphate(3-) in the cytosol. dimethylallyltranstransferase (EC 2.5.1.1), encoded by KJKPBCMM_01105. Rhea 22408.
- geranyl diphosphate(3-) + isopentenyl diphosphate(3-) → 2-trans,6-trans-farnesyl diphosphate(3-) + diphosphate(3-) in the cytosol. geranyltranstransferase (EC 2.5.1.10), encoded by KJKPBCMM_01105. Rhea 19361.
- 2-trans,6-trans-farnesyl diphosphate(3-) + 8 isopentenyl diphosphate(3-) → 8 diphosphate(3-) + ditrans,polycis-undecaprenyl diphosphate(3-) in the cytosol. Undecaprenyl diphosphate synthase (EC 2.5.1, 2.5.1.31, 2.5.1.), encoded by KJKPBCMM_00895. Rhea 27551.
- 2-trans,6-trans-farnesyl diphosphate(3-) + 5 isopentenyl diphosphate(3-) → all-trans-octaprenyl diphosphate(3-) + 5 diphosphate(3-) in the cytosol. Octaprenyl pyrophosphate synthase (EC 2.5.1.90), encoded by KJKPBCMM_03870. Rhea 27798.
- 4-hydroxybenzoate + all-trans-octaprenyl diphosphate(3-) → 4-hydroxy-3-octaprenylbenzoate + diphosphate(3-) in the cytosol. Hydroxybenzoate octaprenyltransferase (EC 2.5.1.39), encoded by KJKPBCMM_00361. Rhea 27782.
- isopentenyl diphosphate(3-) ⇌ prenyl diphosphate(3-) in the cytosol. isopentenyl-diphosphate D-isomerase (EC 5.3.3.2), encoded by KJKPBCMM_03616. Rhea 23284.
- H2O + NAD(1-) → ADP-D-ribose(2-) + hydron + nicotinamide in the cytosol. NAD nucleosidase (EC 3.2.2.5, 3.2.2.6, 3.5.1.-), no gene assigned. Rhea 16301.
- (2E)-4-hydroxy-3-methylbut-2-enyl diphosphate(3-) + hydron + NADH(2-) → H2O + isopentenyl diphosphate(3-) + NAD(1-) in the cytosol. 1-hydroxy-2-methyl-2-(E)-butenyl 4-diphosphate reductase (ipdp) (EC 1.17.1.2), encoded by KJKPBCMM_00752.
- 1-deoxy-D-xylulose 5-phosphate(2-) + NAD(1-) + 4-(phosphonatooxy)-L-threonine(2-) → CO2 + 2 H2O + hydron + NADH(2-) + pyridoxine 5'-phosphate(2-) + phosphate in the cytosol. Pyridoxine 5'-phosphate synthase, encoded by KJKPBCMM_03287 and KJKPBCMM_00776.
- 2,5-diamino-6-(1-D-ribosylamino)pyrimidin-4(3H)-one 5'-phosphate(2-) + H2O + hydron → 5-amino-6-(5-phospho-D-ribosylamino)uracil(2-) + ammonium in the cytosol. diaminohydroxyphosphoribosylaminopryrimidine deaminase (25drapp) (EC 3.5.4.26), encoded by KJKPBCMM_01098.
- L-aspartate(1-) + hydron → beta-alanine + CO2 in the cytosol. aspartate 1-decarboxylase (EC 4.1.1.11, 4.1.1.15), encoded by KJKPBCMM_00850. Rhea 19497.
- beta-alanine + ATP(4-) + (R)-pantoate → adenosine 5'-monophosphate(2-) + hydron + (R)-pantothenate + diphosphate(3-) in the cytosol. pantothenate synthase (EC 6.3.2.1), encoded by KJKPBCMM_00852. Rhea 10912.
- biotinate sulfoxide(1-) + hydron + NADPH(4-) → biotinate + H2O + NADP(3-) in the cytosol. Biotin sulfoxide reductase (EC 1.-.-.-), encoded by KJKPBCMM_04236. Rhea 30535.
- dihydrofolate(2-) + hydron + NADPH(4-) ⇌ NADP(3-) + (6S)-5,6,7,8-tetrahydrofolate(2-) in the cytosol. dihydrofolate reductase (EC 1.5.1.3), encoded by KJKPBCMM_02398 or KJKPBCMM_00772. Rhea 15009.
- glutathione disulfide(2-) + hydron + NADPH(4-) ⇌ 2 glutathionate(1-) + NADP(3-) in the cytosol. glutathione oxidoreductase (EC 1.8.1.7), encoded by GAP. Rhea 11740.
- formaldehyde + glutathionate(1-) ⇌ S-(hydroxymethyl)glutathione(1-) in the cytosol. formaldehyde glutathione ligase (spontaneous) (EC 4.4.1.22), spontaneous (no gene). Rhea 22488.
- S-(hydroxymethyl)glutathione(1-) + NAD(1-) ⇌ S-formylglutathionate(1-) + hydron + NADH(2-) in the cytosol. formaldehyde dehydrogenase (EC 1.1.1, 1.1.1.284), encoded by KJKPBCMM_01046. Rhea 19985.
- S-formylglutathionate(1-) + H2O → formate + glutathionate(1-) + hydron in the cytosol. S-Formylglutathione hydralase (EC 3.1.2.12), encoded by KJKPBCMM_02898 or KJKPBCMM_01045. Rhea 14961.
- biotinate sulfoxide(1-) + hydron + NADH(2-) → biotinate + H2O + NAD(1-) in the cytosol. Biotin sulfoxide reductase, encoded by KJKPBCMM_04236. Rhea 30531.
- D-erythrose 4-phosphate(2-) + H2O + NAD(1-) ⇌ 4-O-phosphonato-D-erythronate(3-) + 2 hydron + NADH(2-) in the cytosol. Erythrose 4-phosphate dehydrogenase (EC 1.2.1.72), encoded by KJKPBCMM_03579 or KJKPBCMM_02577 or KJKPBCMM_02212. Rhea 12056.
- 4-O-phosphonato-D-erythronate(3-) + NAD(1-) ⇌ hydron + NADH(2-) + (R)-3-hydroxy-2-oxo-4-(phosphonatoooxy)butanoate in the cytosol. Erythronate 4-phosphate (4per) dehydrogenase (EC 1.1.1.290), encoded by KJKPBCMM_03062. Rhea 18829.
- hydron + NADPH(4-) + riboflavin → NADP(3-) + 1,5-dihydroriboflavin in the cytosol. flavin reductase (EC 1.5.1.30, 1.5.1.41), encoded by KJKPBCMM_00157 or (KJKPBCMM_03450 and KJKPBCMM_03449). Rhea 19377.
- 2-dehydropantoate + hydron + NADPH(4-) → NADP(3-) + (R)-pantoate in the cytosol. 2-dehydropantoate 2-reductase (EC 1.1.1.169), encoded by KJKPBCMM_01109 or KJKPBCMM_00072. Rhea 16233.
- hydron + NADH(2-) + riboflavin → NAD(1-) + 1,5-dihydroriboflavin in the cytosol. flavin reductase (NAD) (EC 1.5.1.36, 1.5.1.41), encoded by KJKPBCMM_00157. Rhea 31455.
- NAD(1-) + pyridoxine 5'-phosphate(2-) → hydron + NADH(2-) + pyridoxal 5'-phosphate(2-) in the cytosol. pyridoxine 5'-phosphate oxidase (anaerboic, no gene assigned.
- 3 hydron + 2 NADPH(4-) + 7-cyano-7-deazaguanine → 2 NADP(3-) + 7-ammoniomethyl-7-deazaguanine in the cytosol. 7-cyano-7-deazaguanine reductase (EC 1.7.1.13), encoded by KJKPBCMM_00493. Rhea 13409.
- 5,6,7,8-tetrahydropterin-6-carboxylate + hydron → 7-carboxylato-7-deazaguanine + ammonium in the cytosol. 7-deaza-7-carboxyguanine synthase (EC 4.3.99.3), no gene assigned. Rhea 27974.
- ATP(4-) + 7-carboxylato-7-deazaguanine + ammonium → ADP(3-) + H2O + hydron + phosphate + 7-cyano-7-deazaguanine in the cytosol. 7-cyano-7-carbaguanine synthase (EC 6.3.4.20), encoded by KJKPBCMM_01133. Rhea 27982.
- 7,8-dihydromonapterin + hydron + NADPH(4-) → NADP(3-) + tetrahydromonapterin in the cytosol. Dihydromonapterin reductase, encoded by KJKPBCMM_02398.
- 2-oxoglutarate(2-) + hydron + isochorismate(2-) → (1R,2S,5S,6S)-2-(3-carboxylatopropanoyl)-5-[(1-carboxylatovinyl)oxy]-6-hydroxycyclohex-3-ene-1-carboxylate + CO2 in the cytosol. 2-succinyl-5-enolpyruvyl-6-hydroxy-3-cyclohexene-1-carboxylate synthase (EC 2.2.1.9), encoded by KJKPBCMM_03008. Rhea 25593.
- (1R,2S,5S,6S)-2-(3-carboxylatopropanoyl)-5-[(1-carboxylatovinyl)oxy]-6-hydroxycyclohex-3-ene-1-carboxylate → (1R,6R)-2-(3-carboxylatopropanoyl)-6-hydroxycyclohexa-2,4-diene-1-carboxylate + pyruvate in the cytosol. 2-succinyl-6-hydroxy-2,4-cyclohexadiene 1-carboxylate synthase (EC 4.2.99.20), encoded by KJKPBCMM_03007. Rhea 25597.
- (1R,6R)-2-(3-carboxylatopropanoyl)-6-hydroxycyclohexa-2,4-diene-1-carboxylate → H2O + 2-succinatobenzoate in the cytosol. O-succinylbenzoate-CoA synthase (EC 4.2.1.113), encoded by KJKPBCMM_03005. Rhea 10196.
- 5-methoxy-2-methyl-3-octaprenylhydroquinone + hydron + NADPH(4-) + dioxygen → 3-demethylubiquinol-8 + H2O + NADP(3-) in the cytosol. 2-Octaprenyl-3-methyl-6-methoxy-1,4-benzoquinol hydroxylase (NADPHl), encoded by KJKPBCMM_01354.
- 2-octaprenylphenol + hydron + NADPH(4-) + dioxygen → 3-(all-trans-octaprenyl)benzene-1,2-diol + H2O + NADP(3-) in the cytosol. 2-Octaprenylphenol hydroxylase (NADPH), encoded by KJKPBCMM_03599. Rhea 27790.
- L-alanine + pyridoxal 5'-phosphate(2-) → pyridoxamine 5'-phosphate(1-) + pyruvate in the cytosol. alanine transaminase, encoded by KJKPBCMM_01705 or KJKPBCMM_03272. Rhea 30023.
- H2O + dioxygen + pyridoxamine 5'-phosphate(1-) → hydrogen peroxide + ammonium + pyridoxal 5'-phosphate(2-) in the cytosol. pyridoxamine 5'-phosphate oxidase (EC 1.4.3.5), encoded by KJKPBCMM_02432. Rhea 15817.
- D-alanine + pyridoxal 5'-phosphate(2-) → pyridoxamine 5'-phosphate(1-) + pyruvate in the cytosol. D-alanine transaminase, encoded by KJKPBCMM_03272 or KJKPBCMM_01705. Rhea 28562.
- H2O + pyridoxamine 5'-phosphate(1-) → phosphate + pyridoxaminium(1+) in the cytosol. hypothetical enyme (EC 3.1.3.74), no gene assigned. Rhea 25135.
- H2O + pyridoxal 5'-phosphate(2-) → phosphate + pyridoxal in the cytosol. Pyridoxal 5-phosphate phosphatase (EC 3.1.3.74), encoded by KJKPBCMM_01135 or KJKPBCMM_00126 or KJKPBCMM_01363. Rhea 20533.
- L-glutamate(1-) + (R)-3-hydroxy-2-oxo-4-(phosphonatoooxy)butanoate ⇌ 2-oxoglutarate(2-) + 4-(phosphonatooxy)-L-threonine(2-) in the cytosol. O-Phospho-4-hydroxy-L-threonine:2-oxoglutarate aminotransferase (EC 2.6.1.52), encoded by KJKPBCMM_01741. Rhea 16573.
- ATP(4-) + (R)-pantothenate → (R)-4'-phosphonatopantothenate(3-) + ADP(3-) + hydron in the cytosol. pantothenate kinase (EC 2.7.1.33), encoded by KJKPBCMM_00292. Rhea 16373.
- dioxygen + pyridoxine 5'-phosphate(2-) → hydrogen peroxide + pyridoxal 5'-phosphate(2-) in the cytosol. pyridoxine 5'-phosphate oxidase (EC 1.4.3.5), encoded by KJKPBCMM_02432. Rhea 15149.
- H2O + pyridoxine 5'-phosphate(2-) → phosphate + pyridoxine in the cytosol. Pyridoxine 5-phosphate phosphatase (EC 3.1.3.74), encoded by GAP. Rhea 25112.
- ATP(4-) + pyridoxine → ADP(3-) + hydron + pyridoxine 5'-phosphate(2-) in the cytosol. pyridoxine kinase (EC 2.7.1.35), encoded by KJKPBCMM_03143. Rhea 25108.
- H2O + nicotinamide → nicotinate + ammonium in the cytosol. nicotinamidase (EC 3.5.1.19), encoded by KJKPBCMM_02566. Rhea 14545.
- ATP(4-) + H2O + nicotinate + 5-O-phosphonato-alpha-D-ribofuranosyl diphosphate(5-) → ADP(3-) + nicotinate D-ribonucleotide(2-) + phosphate + diphosphate(3-) in the cytosol. nicotinic acid mononucleotide pyrophosphorylase (EC 6.3.4.21), encoded by KJKPBCMM_01765. Rhea 36163.
- ATP(4-) + L-cysteine zwitterion + 1-deoxy-D-xylulose 5-phosphate(2-) + L-tyrosine → p-hydroxybenzyl alcohol + 4-methyl-5-(2-phosphonatooxyethyl)thiazole(2-) + L-alanine + adenosine 5'-monophosphate(2-) + CO2 + H2O + hydron + diphosphate(3-) in the cytosol. thiazole phosphate synthesis, encoded by KJKPBCMM_03788.
- ATP(4-) + 3'-dephospho-CoA(2-) → 2'-(5-triphosphoribosyl)-3'-dephospho-CoA(6-) + adenine in the cytosol. triphosphoribosyl-dephospho-CoA synthase (EC 2.4.2.52), encoded by KJKPBCMM_01302. Rhea 15117.
- ATP(4-) + thiamine(1+) monophosphate(2-) → ADP(3-) + thiamine(1+) diphosphate(3-) in the cytosol. thiamine-phosphate kinase (EC 2.7.4.16), encoded by KJKPBCMM_01101. Rhea 15913.
- H2O + thiamine(1+) diphosphate(3-) → hydron + phosphate + thiamine(1+) monophosphate(2-) in the cytosol. thiamin pyrophosphatase (EC 3.6.1, 3.6.1.-, 3.6.1.15), encoded by KJKPBCMM_01966. Rhea 27998.
- 2 6,7-dimethyl-8-(1-D-ribityl)lumazine → 5-amino-6-(D-ribitylamino)uracil + riboflavin in the cytosol. riboflavin synthase (EC 2.5.1.9), encoded by KJKPBCMM_02457. Rhea 20772.
- 4-amino-5-hydroxymethyl-2-methylpyrimidine + ATP(4-) → 4-amino-2-methyl-5-phosphonatooxymethylpyrimidine(2-) + ADP(3-) + hydron in the cytosol. hydroxymethylpyrimidine kinase (ATP) (EC 2.7.1.49), encoded by KJKPBCMM_02842 or KJKPBCMM_03143. Rhea 23096.
- 4-amino-2-methyl-5-phosphonatooxymethylpyrimidine(2-) + ATP(4-) → 4-amino-2-methyl-5-diphosphonatooxymethylpyrimidine(3-) + ADP(3-) in the cytosol. phosphomethylpyrimidine kinase (EC 2.7.4.7), encoded by KJKPBCMM_02842. Rhea 19893.
- 4-amino-2-methyl-5-diphosphonatooxymethylpyrimidine(3-) + H2O → 4-amino-2-methyl-5-phosphonatooxymethylpyrimidine(2-) + hydron + phosphate in the cytosol. 2-Methyl-4-amino-5-hydroxymethylpyrimidine diphosphatase, encoded by KJKPBCMM_01135 or KJKPBCMM_01966. Rhea 27914.
- chorismate(2-) ⇌ isochorismate(2-) in the cytosol. isochorismate synthase (EC 5.4.4.2), encoded by KJKPBCMM_03009. Rhea 18985.
- H2O + isochorismate(2-) → 2,3-dihydroxy-2,3-dihydrobenzoate + pyruvate in the cytosol. isochorismatase (EC 3.3.2.1), encoded by KJKPBCMM_01281.
- (S)-4-amino-5-oxopentanoic acid ⇌ 5-aminolevulinic acid in the cytosol. glutamate-1-semialdehyde aminotransferase (EC 5.4.3.8), encoded by KJKPBCMM_00876. Rhea 14265.
- 2 5-aminolevulinic acid → 2 H2O + hydron + porphobilinogen(1-) in the cytosol. porphobilinogen synthase (EC 4.2.1.24), encoded by KJKPBCMM_01055. Rhea 24064.
- H2O + 4 porphobilinogen(1-) → preuroporphyrinogen(8-) + 4 ammonium in the cytosol. hydroxymethylbilane synthase (EC 2.5.1.61, 4.3.1.8), encoded by KJKPBCMM_00103. Rhea 13185.
- preuroporphyrinogen(8-) → H2O + uroporphyrinogen III(8-) in the cytosol. uroporphyrinogen-III synthase (EC 4.2.1.75), encoded by KJKPBCMM_00102. Rhea 18965.
- 2 (S)-S-adenosyl-L-methionine + uroporphyrinogen III(8-) → 2 S-adenosyl-L-homocysteine zwitterion + precorrin-2(7-) + hydron in the cytosol. uroporphyrinogen methyltransferase (EC 2.1.1.107), encoded by KJKPBCMM_04046.
- chorismate(2-) + L-glutamine → 4-amino-4-deoxychorismate(1-) + L-glutamate(1-) in the cytosol. 4-amino-4-deoxychorismate synthase (EC 2.6.1.85), encoded by KJKPBCMM_02612 and KJKPBCMM_04038. Rhea 11672.
- 4-amino-4-deoxychorismate(1-) → 4-aminobenzoate + hydron + pyruvate in the cytosol. 4-aminobenzoate synthase (EC 4.1.3.38), encoded by KJKPBCMM_01925 or KJKPBCMM_00360. Rhea 16201.
- 4-aminobenzoate + (2-amino-4-hydroxy-7,8-dihydropteridin-6-yl)methyl diphosphate(3-) → 7,8-dihydropteroate + diphosphate(3-) in the cytosol. dihydropteroate synthase (EC 2.5.1.15), encoded by KJKPBCMM_03860.
- ATP(4-) + 7,8-dihydropteroate + L-glutamate(1-) → ADP(3-) + dihydrofolate(2-) + hydron + phosphate in the cytosol. dihydrofolate synthase (EC 6.3.2.12, 6.3.2.17), encoded by KJKPBCMM_03057. Rhea 23584.
- N-(4-aminobenzoyl)-L-glutamate + H2O ⇌ 4-aminobenzoate + L-glutamate(1-) in the cytosol. p-aminobenzoyl-glutamate hydrolase, encoded by KJKPBCMM_02156 and KJKPBCMM_02157. Rhea 35495.
- ATP(4-) + L-cysteine zwitterion + L-glutamate(1-) → ADP(3-) + L-gamma-glutamyl-L-cysteinate(1-) + hydron + phosphate in the cytosol. gamma-glutamylcysteine synthetase (EC 6.3.2.2), encoded by KJKPBCMM_03377. Rhea 13285.
- ATP(4-) + L-gamma-glutamyl-L-cysteinate(1-) + glycine → ADP(3-) + glutathionate(1-) + hydron + phosphate in the cytosol. glutathione synthetase (EC 6.3.2.3), encoded by KJKPBCMM_03631. Rhea 13557.
- H2O + NMN(-) → ammonium + nicotinate D-ribonucleotide(2-) in the cytosol. nicotinamide-nucleotide amidase (EC 3.5.1.42), encoded by KJKPBCMM_03390. Rhea 12400.
- ATP(4-) + deamido-NAD(2-) + ammonium → adenosine 5'-monophosphate(2-) + hydron + NAD(1-) + diphosphate(3-) in the cytosol. NAD synthase (nh3) (EC 6.3.1.5, 6.3.5.1), encoded by KJKPBCMM_02538. Rhea 21188.
- ATP(4-) + 1-deoxy-D-xylulose → ADP(3-) + 1-deoxy-D-xylulose 5-phosphate(2-) + hydron in the cytosol. 1-Deoxy-D-xylulose kinase (EC 2.7.1), encoded by KJKPBCMM_04251. Rhea 27990.
- 3-methyl-2-oxobutanoate + H2O + (6R)-5,10-methylenetetrahydrofolate(2-) → 2-dehydropantoate + (6S)-5,6,7,8-tetrahydrofolate(2-) in the cytosol. 3-methyl-2-oxobutanoate hydroxymethyltransferase (EC 2.1.2.11), encoded by KJKPBCMM_00853. Rhea 11824.
- ATP(4-) + thiamine(1+) → ADP(3-) + hydron + thiamine(1+) monophosphate(2-) in the cytosol. thiamine kinase (EC 2.7.1.89), encoded by KJKPBCMM_01935. Rhea 12012.
- chorismate(2-) → 4-hydroxybenzoate + pyruvate in the cytosol. Chorismate pyruvate lyase (EC 4.1.3.40), encoded by KJKPBCMM_00360 or KJKPBCMM_01925. Rhea 16505.
- L-aspartate(1-) + ubiquinone-8 → hydron + iminoaspartate + ubiquinol-8 in the cytosol. L-aspartate oxidase, encoded by KJKPBCMM_03297. Rhea 28683.
- glycerone phosphate(2-) + iminoaspartate → 2 H2O + phosphate + quinolinate(2-) in the cytosol. quinolinate synthase (EC 2.5.1.72), encoded by KJKPBCMM_01441. Rhea 25888.
- L-aspartate(1-) + fumarate(2-) → hydron + iminoaspartate + succinate(2-) in the cytosol. L-aspartate oxidase (EC 1.5.99), encoded by KJKPBCMM_03297. Rhea 30043.
- L-aspartate(1-) + menaquinone-8 → hydron + iminoaspartate + menaquinol-8 in the cytosol. L-aspartate oxidase, encoded by KJKPBCMM_03297. Rhea 29191.
- L-aspartate(1-) + dioxygen → hydrogen peroxide + hydron + iminoaspartate in the cytosol. L-aspartate oxidase (EC 1.4.3.16), encoded by KJKPBCMM_03297. Rhea 25876.
- N-(2,3-dihydroxybenzoyl)-L-serinate + H2O → 2,3-dihydroxybenzoate + L-serine in the cytosol. 2,3-dihydroxybenzoylserine hydrolase, no gene assigned.
- H2O + NMN(-) → hydron + nicotinamide + D-ribofuranose 5-phosphate(2-) in the cytosol. NMN nucleosidase (EC 3.2.2.14), no gene assigned. Rhea 23140.
- (8S)-8-amino-7-oxononanoic acid zwitterion + (S)-S-adenosyl-L-methionine ⇌ S-adenosyl-4-methylthio-2-oxobutanoate + (7R,8S)-7,8-diammoniononanoate in the cytosol. adenosylmethionine-8-amino-7-oxononanoate transaminase (EC 2.6.1.62), encoded by KJKPBCMM_01580.
- ATP(4-) + CO2 + (7R,8S)-7,8-diammoniononanoate → ADP(3-) + (4R,5S)-dethiobiotin(1-) + 3 hydron + phosphate in the cytosol. dethiobiotin synthase (EC 6.3.3.3), encoded by KJKPBCMM_01584. Rhea 15805.
- glutathionate(1-) + H2O → L-cysteinylglycine zwitterion + L-glutamate(1-) in the periplasm. glutathione hydralase (periplasmic) (EC 3.4.19, 3.4.19.13), encoded by KJKPBCMM_04126. Rhea 28807.
- (S)-S-adenosyl-L-methionine + malonyl-CoA(5-) → S-adenosyl-L-homocysteine zwitterion + malonyl-CoA methyl ester(4-) in the cytosol. Malonyl-CoA methyltransferase, encoded by KJKPBCMM_01583.
- (S)-S-adenosyl-L-methionine + NADPH(4-) + L-tyrosine → p-cresol + 5'-deoxyadenosine + dehydroglycinate + hydron + L-methionine + NADP(3-) in the cytosol. tyrosine lyase (EC 4.1.99.19), encoded by KJKPBCMM_00308.
- (S)-S-adenosyl-L-methionine + prephenate(2-) → S-adenosyl-S-carboxymethyl-L-homocysteine dizwitterion + H2O + keto-phenylpyruvate in the cytosol. carboxy-S-adenosyl-L-methionine synthase, encoded by KJKPBCMM_02672.
- 4-hydroxy-L-threonine + ATP(4-) → ADP(3-) + hydron + 4-(phosphonatooxy)-L-threonine(2-) in the cytosol. 4-Hydroxy-L-threonine kinase (EC 2.7.1), encoded by KJKPBCMM_00644. Rhea 28787.
- GTP(4-) + 3 H2O → 2,5-diamino-6-(1-D-ribosylamino)pyrimidin-4(3H)-one 5'-phosphate(2-) + formate + 2 hydron + diphosphate(3-) in the cytosol. GTP cyclohydrolase II (25drapp) (EC 3.5.4.25), encoded by KJKPBCMM_02095.
- ATP(4-) + GTP(4-) → adenosine 5'-monophosphate(2-) + guanosine 3'-diphosphate 5'-triphosphate(7-) + hydron in the cytosol. GTP diphosphokinase (EC 2.7.6.5), encoded by KJKPBCMM_03470. Rhea 22088.
- guanosine 3'-diphosphate 5'-triphosphate(7-) + H2O → GTP(4-) + diphosphate(3-) in the cytosol. guanosine 3'-diphosphate 5'-triphosphate 3'-diphosphatase (EC 3.1.7.2), encoded by KJKPBCMM_04345. Rhea 33055.
- GTP(4-) + H2O → 7,8-dihydroneopterin 3'-triphosphate(4-) + formate + hydron in the cytosol. GTP cyclohydrolase I (EC 3.5.4.16), encoded by KJKPBCMM_02897. Rhea 17473.
- 7,8-dihydroneopterin 3'-triphosphate(4-) + H2O → 7,8-dihydroneopterin 3'-phosphate(2-) + hydron + diphosphate(3-) in the cytosol. Dihydroneopterin triphosphate pyrophosphatase (EC 3.6.1.67), encoded by KJKPBCMM_02667 or KJKPBCMM_00820. Rhea 25302.
- 7,8-dihydroneopterin 3'-triphosphate(4-) ⇌ 7,8-dihydromonapterin 3-triphosphate(4-) in the cytosol. dihydroneopterin triphosphate 2'-epimerase (EC 5.1.99.), encoded by KJKPBCMM_03045. Rhea 28346.
- 7,8-dihydroneopterin 3'-triphosphate(4-) + H2O → acetaldehyde + 5,6,7,8-tetrahydropterin-6-carboxylate + hydron + triphosphate(4-) in the cytosol. 6-carboxy-5,6,7,8-tetrahydropterin synthase (EC 4.1.2.50), encoded by KJKPBCMM_03451. Rhea 27966.
- H2O + guanosine 3',5'-bis(diphosphate)(6-) → GDP(3-) + diphosphate(3-) in the cytosol. guanosine-3',5'-bis(diphosphate) 3'-diphosphatase (EC 3.1.7.2), encoded by KJKPBCMM_04345. Rhea 14253.
- ATP(4-) + GDP(3-) → adenosine 5'-monophosphate(2-) + hydron + guanosine 3',5'-bis(diphosphate)(6-) in the cytosol. GDP diphosphokinase (EC 2.7.6.5), encoded by KJKPBCMM_03470 or KJKPBCMM_04345. Rhea 28098.